MetaCyc:NAD de novo biosynthesis I in an organism or community that the file does not name
Subsystem of Model Exported from COBRA Toolbox (emilpaulitz/PCM), a genome-scale metabolic model of an organism or community that the file does not name. It holds 6 reactions and 7 genes.

1. L-aspartate:oxygen oxidoreductase (R00481), EC 1.4.3.16
   O2, oxygen + Aspartate => Hydrogen peroxide + iminoaspartate  (chloroplast)

2. Quinolinate synthase (QS_h), EC 2.5.1.72
   Dihydroxyacetone phosphate + iminoaspartate => 2 H2O, water + Orthophosphate + H+, proton + quinolinate  (chloroplast)
   Genes: HHK36_007477 or HHK36_015668

3. deamido-NAD+:L-glutamine amido-ligase (AMP-forming) (R00257), EC 6.3.5.1
   H2O, water + Adenosine 5-triphosphate + Glutamine + Deamino-NAD+ => NAD+ + Diphosphate, Pyrophosphate + Adenosine 5-monophosphate + Glutamate + H+, proton  (chloroplast)
   Genes: Potri.003G143700 or Potri.001G087400
   Note: Evidence and GPR from Uniprot or BRENDA

4. quinolinic acid phosphoribosyltransferase (QAPRTase_h), EC 2.4.2.19
   2 H+, proton + 5-Phosphoribosyl 1-pyrophosphate + quinolinate => CO2, carbon dioxide + Diphosphate, Pyrophosphate + Nicotinic acid ribonucleotide  (chloroplast)

5. ATP:nicotinamide-nucleotide adenylyltransferase (R03005), EC 2.7.7.1, 2.7.7.18
   Adenosine 5-triphosphate + H+, proton + Nicotinic acid ribonucleotide => Diphosphate, Pyrophosphate + Deamino-NAD+  (chloroplast)
   Genes: Potri.005G032300 or Potri.013G021900 or Potri.T047200
   Note: Evidence and GPR from Uniprot or BRENDA

6. deamido-NAD+:ammonia ligase (AMP-forming) (R00189), EC 6.3.1.5, 6.3.5.1
   Adenosine 5-triphosphate + Ammonia + Deamino-NAD+ => NAD+ + Diphosphate, Pyrophosphate + Adenosine 5-monophosphate + H+, proton  (chloroplast)
   Genes: unknown gene
   Note: Evidence and GPR from Uniprot or BRENDA